Francisella tularensis subsp. novicida U112 SEED model (ModelSEED/ProjectNotebooks): MLST
Organism: Francisella tularensis subsp. novicida U112
4 reactions and 3 genes.

reaction | equation | compartment | EC | gene rule | PMID
Acetyl-CoA:orthophosphate acetyltransferase | Phosphate + Acetyl-CoA + H+ ⇌ CoA + Acetylphosphate | cytosol | 2.3.1.8 | peg.125 | -
ATP:(d)GMP phosphotransferase | ATP + dGMP ⇌ ADP + dGDP | cytosol | 2.7.4.8 | peg.683 | -
ATP:(d)GMP phosphotransferase | ATP + GMP ⇌ ADP + GDP | cytosol | 2.7.4.8 | peg.683 | -
D-Glyceraldehyde-3-phosphate ketol-isomerase | Glyceraldehyde3-phosphate ⇌ Glycerone-phosphate | cytosol | 5.3.1.1 | peg.1601 | -